# Biosynthesis of secondary metabolites - Chryseobacterium arthrosphaerae (part 2 of 2)
KEGG pathway carh01110
Organism: Chryseobacterium arthrosphaerae (Prokaryotes > Bacteria > Bacteroidota > Chryseobacterium)
Derived from the reference map by orthology, which does not show that the pathway is active here.

[Further reactions]
Indoleglycerol phosphate <=> Indole. Indoleglycerol phosphate <=> Indole + D-Glyceraldehyde 3-phosphate (R02340, EC 4.2.1.20). Catalysed by tryptophan synthase alpha chain: EGY05_05165; tryptophan synthase beta chain: trpB.
L-Methionine <=> S-Adenosyl-L-methionine. Orthophosphate + Diphosphate + S-Adenosyl-L-methionine <=> ATP + L-Methionine + H2O (R00177, EC 2.5.1.6). Catalysed by S-adenosylmethionine synthetase: EGY05_20215.
alpha-Carotene <=> Zeinoxanthin. alpha-Carotene + 2 Reduced ferredoxin + H+ + Oxygen <=> Zeinoxanthin + 2 Oxidized ferredoxin + H2O (R07530, EC 1.14.15.24). Catalysed by beta-carotene 3-hydroxylase: EGY05_11720.
Canthaxanthin <=> Phoenicoxanthin. Canthaxanthin + 2 Reduced ferredoxin + H+ + Oxygen <=> Phoenicoxanthin + 2 Oxidized ferredoxin + H2O (R07568, EC 1.14.15.24). Catalysed by beta-carotene 3-hydroxylase: EGY05_11720.
Phoenicoxanthin <=> Astaxanthin. Phoenicoxanthin + 2 Reduced ferredoxin + H+ + Oxygen <=> Astaxanthin + 2 Oxidized ferredoxin + H2O (R07572, EC 1.14.15.24). Catalysed by beta-carotene 3-hydroxylase: EGY05_11720.
L-Arogenate <=> L-Phenylalanine. L-Arogenate <=> L-Phenylalanine + H2O + CO2 (R00691, EC 4.2.1.51). Catalysed by prephenate dehydratase: pheA.
L-Lysine <=> Cadaverine. L-Lysine <=> Cadaverine + CO2 (R00462, EC 4.1.1.18). Catalysed by lysine decarboxylase: EGY05_09235.
Cadaverine => N-Hydroxycadaverine. Cadaverine + FADH2 + Oxygen <=> N-Hydroxycadaverine + FAD + H2O (R13598, EC 1.14.13.-). Catalysed by putrescine/cadaverine/1,3-diaminopropane N-hydroxylase: EGY05_09220.
trans,trans-Farnesyl diphosphate <=> di-trans,poly-cis-Undecaprenyl diphosphate. trans,trans-Farnesyl diphosphate + 8 Isopentenyl diphosphate <=> di-trans,poly-cis-Undecaprenyl diphosphate + 8 Diphosphate (R06447, EC 2.5.1.31). Catalysed by undecaprenyl diphosphate synthase: EGY05_19905.
trans,trans-Farnesyl diphosphate <=> all-trans-Octaprenyl diphosphate. trans,trans-Farnesyl diphosphate + 5 Isopentenyl diphosphate <=> all-trans-Octaprenyl diphosphate + 5 Diphosphate (R09248, EC 2.5.1.90). Catalysed by octaprenyl-diphosphate synthase: EGY05_14175.
Acyl-carrier protein + Malonyl-CoA <=> Malonyl-[acyl-carrier protein]. Malonyl-CoA + Acyl-carrier protein <=> CoA + Malonyl-[acyl-carrier protein] (R01626, EC 2.3.1.39). Catalysed by [acyl-carrier-protein] S-malonyltransferase: fabD (EGY05_23740).
Acetyl-CoA <=> Malonyl-CoA. ATP + Acetyl-CoA + HCO3- <=> ADP + Orthophosphate + Malonyl-CoA (R00742, EC 6.4.1.2). Catalysed by acetyl-CoA carboxylase, biotin carboxylase subunit: accC (EGY05_19470); acetyl-CoA carboxylase carboxyl transferase subunit alpha: EGY05_19530; acetyl-CoA carboxylase carboxyl transferase subunit beta: accD (EGY05_22165); acetyl-CoA carboxylase biotin carboxyl carrier protein: accB (EGY05_19465).
Acetaldehyde <=> Acetate. Acetaldehyde + NAD+ + H2O <=> Acetate + NADH + H+ (R00710, EC 1.2.1.3). Catalysed by aldehyde dehydrogenase (NAD+): EGY05_10390, EGY05_13970.
Acetate <=> Acetyl-CoA. ATP + Acetate + CoA <=> AMP + Diphosphate + Acetyl-CoA (R00235, EC 6.2.1.1). Catalysed by acetyl-CoA synthetase: acs (EGY05_05855).
Propanoyl-CoA + Acetyl-CoA <=> 2-Methylacetoacetyl-CoA. Propanoyl-CoA + Acetyl-CoA <=> CoA + 2-Methylacetoacetyl-CoA (R00927, EC 2.3.1.16). Catalysed by acetyl-CoA acyltransferase: EGY05_07810.
cis-beta-D-Glucosyl-2-hydroxycinnamate <=> cis-2-Hydroxycinnamate. cis-beta-D-Glucosyl-2-hydroxycinnamate + H2O <=> cis-2-Hydroxycinnamate + D-Glucose (R04998, EC 3.2.1.21). Catalysed by beta-glucosidase: bglX (EGY05_07260), bglX (EGY05_12375), EGY05_14320.
Acetaldehyde <=> Acetate. Acetaldehyde + NADP+ + H2O <=> Acetate + NADPH + H+ (R00711, EC 1.2.1.-). Catalysed by aldehyde dehydrogenase: EGY05_15505.
Malonyl-CoA <=> Dodecanoyl-[acyl-carrier protein]. Malonyl-CoA + Acetyl-CoA <=> Dodecanoyl-[acyl-carrier protein] (R11671). Catalysed by 3-oxoacyl-[acyl-carrier protein] reductase: EGY05_06420, fabG (EGY05_20115), fabG (EGY05_21885); enoyl-[acyl-carrier protein] reductase I: EGY05_07275; [acyl-carrier-protein] S-malonyltransferase: fabD.
L-Aspartate <=> Oxaloacetate. L-Aspartate + 2-Oxoglutarate <=> Oxaloacetate + L-Glutamate (R00355, EC 2.6.1.1). Catalysed by aspartate aminotransferase: EGY05_07195, EGY05_09925, EGY05_17330.
Oxaloacetate <=> Phosphoenolpyruvate. ATP + Oxaloacetate <=> ADP + Phosphoenolpyruvate + CO2 (R00341, EC 4.1.1.49). Catalysed by phosphoenolpyruvate carboxykinase (ATP): pckA (EGY05_23750).
Pyruvate <=> Phosphoenolpyruvate. ATP + Pyruvate <=> ADP + Phosphoenolpyruvate (R00200, EC 2.7.1.40). Catalysed by pyruvate kinase: pyk (EGY05_19040).
Pyruvate <=> Acetyl-CoA. Pyruvate + CoA + NAD+ <=> Acetyl-CoA + CO2 + NADH + H+ (R00209, EC 1.2.1.104). Catalysed by pyruvate dehydrogenase E1 component subunit alpha: pdhA (EGY05_07500); pyruvate dehydrogenase E1 component subunit beta: EGY05_16995; dihydrolipoyl dehydrogenase: lpdA; pyruvate dehydrogenase E2 component (dihydrolipoyllysine-residue acetyltransferase): EGY05_07505.
Sinapyl alcohol <=> Syringyl lignin (R03919, EC 1.11.1.21). Catalysed by catalase-peroxidase: katG (EGY05_17245).
L-Tyrosine <=> 3-(4-Hydroxyphenyl)pyruvate. L-Tyrosine + 2-Oxoglutarate <=> 3-(4-Hydroxyphenyl)pyruvate + L-Glutamate (R00734, EC 2.6.1.1, 2.6.1.9). Catalysed by aspartate aminotransferase: EGY05_07195, EGY05_09925, EGY05_17330; histidinol-phosphate aminotransferase: hisC.
Coniferyl alcohol <=> Guaiacyl lignin (R02596, EC 1.11.1.21). Catalysed by catalase-peroxidase: katG.
4-Coumaryl alcohol <=> p-Hydroxyphenyl lignin (R04007, EC 1.11.1.21). Catalysed by catalase-peroxidase: katG.
Dimethylallyl diphosphate <=> tRNA containing 6-isopentenyladenosine. Dimethylallyl diphosphate + tRNA adenine <=> Diphosphate + tRNA containing 6-isopentenyladenosine (R01122, EC 2.5.1.75). Catalysed by tRNA dimethylallyltransferase: miaA (EGY05_17555).
Menaquinone <=> Menaquinol. Menaquinone + H+ + NADH <=> Menaquinol + NAD+ (R02964, EC 1.6.5.2). Catalysed by NAD(P)H dehydrogenase (quinone): EGY05_14600, EGY05_16880; NAD(P)H dehydrogenase (quinone): EGY05_08960.
Phylloquinol <=> Phylloquinone. Phylloquinone + NADH + H+ <=> Phylloquinol + NAD+ (R03816, EC 1.6.5.2). Catalysed by NAD(P)H dehydrogenase (quinone): EGY05_14600, EGY05_16880; NAD(P)H dehydrogenase (quinone): EGY05_08960.
2-Oxoglutarate <=> Succinyl-CoA. 2-Oxoglutarate + CoA + NAD+ <=> Succinyl-CoA + CO2 + NADH + H+ (R08549, EC 1.2.1.105). Catalysed by 2-oxoglutarate dehydrogenase E1 component: EGY05_10430; dihydrolipoyl dehydrogenase: lpdA; 2-oxoglutarate dehydrogenase E2 component (dihydrolipoamide succinyltransferase): EGY05_10310, odhB (EGY05_10425).
N-Acetyl-L-glutamate <=> N-Acetyl-L-glutamate 5-phosphate. ATP + N-Acetyl-L-glutamate <=> ADP + N-Acetyl-L-glutamate 5-phosphate (R02649, EC 2.7.2.8). Catalysed by acetylglutamate kinase: argB (EGY05_05925).
Uroporphyrinogen I <=> Coproporphyrinogen I. Uroporphyrinogen I <=> Coproporphyrinogen I + 4 CO2 (R04972, EC 4.1.1.37). Catalysed by uroporphyrinogen decarboxylase: hemE.
Protoporphyrin <=> Magnesium protoporphyrin. ATP + Protoporphyrin + Magnesium cation + H2O <=> ADP + Orthophosphate + Magnesium protoporphyrin + 2 H+ (R03877, EC 6.6.1.1). Catalysed by magnesium chelatase subunit I: EGY05_06300.
3-Phospho-D-glycerate <=> 3-Phospho-D-glyceroyl phosphate. ATP + 3-Phospho-D-glycerate <=> ADP + 3-Phospho-D-glyceroyl phosphate (R01512, EC 2.7.2.3). Catalysed by phosphoglycerate kinase: EGY05_21830.
3-Phospho-D-glycerate <=> 3-Phosphonooxypyruvate. 3-Phospho-D-glycerate + NAD+ <=> 3-Phosphonooxypyruvate + NADH + H+ (R01513, EC 1.1.1.95). Catalysed by D-3-phosphoglycerate dehydrogenase / 2-oxoglutarate reductase: EGY05_05435, EGY05_07145, EGY05_20265.
L-Serine <=> Pyruvate. L-Serine <=> Pyruvate + Ammonia (R00220, EC 4.3.1.17, 4.3.1.19). Catalysed by L-serine dehydratase: EGY05_04190; threonine dehydratase: ilvA (EGY05_04375).
O-Phospho-L-serine <=> 3-Phosphonooxypyruvate. O-Phospho-L-serine + 2-Oxoglutarate <=> 3-Phosphonooxypyruvate + L-Glutamate (R04173, EC 2.6.1.52). Catalysed by phosphoserine aminotransferase: serC (EGY05_07150).
L-Serine <=> L-Cysteine. L-Serine + Hydrogen sulfide <=> L-Cysteine + H2O (R00891, EC 4.2.1.22). Catalysed by cystathionine beta-synthase: EGY05_09840, EGY05_15470.
L-Serine <=> L-Cystathionine. L-Serine + L-Homocysteine <=> L-Cystathionine + H2O (R01290, EC 4.2.1.22). Catalysed by cystathionine beta-synthase: EGY05_09840, EGY05_15470.
L-Cystathionine <=> L-Cysteine. L-Cystathionine + H2O <=> L-Cysteine + Ammonia + 2-Oxobutanoate (R01001, EC 4.4.1.1). Catalysed by cystathionine gamma-lyase: EGY05_15785.
L-Homocysteine <=> L-Methionine. 5-Methyltetrahydrofolate + L-Homocysteine <=> Tetrahydrofolate + L-Methionine (R00946, EC 2.1.1.13). Catalysed by 5-methyltetrahydrofolate--homocysteine methyltransferase: EGY05_00085, metH (EGY05_00095).
2-(2'-Methylthio)ethylmalic acid <=> 3-(2'-Methylthio)ethylmalic acid (R08620, EC 4.2.1.170). Catalysed by 3-isopropylmalate/(R)-2-methylmalate dehydratase large subunit: leuC.
2-Oxo-5-methylthiopentanoic acid <=> Homomethionine. 2-Oxo-5-methylthiopentanoic acid + L-Amino acid <=> Homomethionine + 2-Oxo acid (R08622, EC 2.6.1.-). Catalysed by branched-chain amino acid aminotransferase: ilvE, EGY05_07080.
L-Homocysteine <=> L-Methionine. 5-Methyltetrahydropteroyltri-L-glutamate + L-Homocysteine <=> Tetrahydropteroyltri-L-glutamate + L-Methionine (R04405, EC 2.1.1.14). Catalysed by 5-methyltetrahydropteroyltriglutamate--homocysteine methyltransferase: EGY05_06815.
2-Phospho-D-glycerate <=> Phosphoenolpyruvate. 2-Phospho-D-glycerate <=> Phosphoenolpyruvate + H2O (R00658, EC 4.2.1.11). Catalysed by enolase 1/2/3: EGY05_24375.
2-Phospho-D-glycerate <=> 3-Phospho-D-glycerate (R01518, EC 5.4.2.11, 5.4.2.12). Catalysed by 2,3-bisphosphoglycerate-dependent phosphoglycerate mutase: EGY05_09035; 2,3-bisphosphoglycerate-independent phosphoglycerate mutase: EGY05_07350.
Ammonia <=> L-Glutamine. L-Glutamine + H2O <=> L-Glutamate + Ammonia (R00256, EC 3.5.1.2, 6.3.5.5). Catalysed by glutaminase: glsA (EGY05_14450); carbamoyl-phosphate synthase large subunit: EGY05_05955, EGY05_16390; carbamoyl-phosphate synthase small subunit: EGY05_05950.
L-Proline <=> (S)-1-Pyrroline-5-carboxylate. L-Proline + NAD+ <=> (S)-1-Pyrroline-5-carboxylate + NADH + H+ (R01248, EC 1.5.1.2). Catalysed by pyrroline-5-carboxylate reductase: EGY05_17345.
L-Proline <=> (S)-1-Pyrroline-5-carboxylate. L-Proline + NADP+ <=> (S)-1-Pyrroline-5-carboxylate + NADPH + H+ (R01251, EC 1.5.1.2). Catalysed by pyrroline-5-carboxylate reductase: EGY05_17345.
L-Proline <=> (S)-1-Pyrroline-5-carboxylate. L-Proline + Quinone <=> (S)-1-Pyrroline-5-carboxylate + Hydroquinone (R01253, EC 1.5.5.2). Catalysed by proline dehydrogenase: EGY05_10090.
ATP + Glycerol <=> ADP + sn-Glycerol 3-phosphate (R00847, EC 2.7.1.30). Catalysed by glycerol kinase: glpK (EGY05_24170).
Links D-Glyceraldehyde and D-Glycerate. D-Glyceraldehyde + NAD+ + H2O <=> D-Glycerate + NADH + H+ (R01752, EC 1.2.1.3). Catalysed by aldehyde dehydrogenase (NAD+): EGY05_10390, EGY05_13970.
CDP-diacylglycerol <=> Phosphatidylserine. CDP-diacylglycerol + L-Serine <=> CMP + Phosphatidylserine (R01800, EC 2.7.8.8). Catalysed by CDP-diacylglycerol---serine O-phosphatidyltransferase: EGY05_17020.
Phosphatidylserine <=> Phosphatidylethanolamine. Phosphatidylserine <=> Phosphatidylethanolamine + CO2 (R02055, EC 4.1.1.65). Catalysed by phosphatidylserine decarboxylase: EGY05_23265.
Phosphatidate <=> CDP-diacylglycerol. CTP + Phosphatidate <=> Diphosphate + CDP-diacylglycerol (R01799, EC 2.7.7.41). Catalysed by phosphatidate cytidylyltransferase: EGY05_18210, EGY05_23260.
Phosphatidate <=> 1-Acyl-sn-glycerol 3-phosphate. Phosphatidate + CoA <=> 1-Acyl-sn-glycerol 3-phosphate + Acyl-CoA (R02241, EC 2.3.1.51). Catalysed by 1-acyl-sn-glycerol-3-phosphate acyltransferase: EGY05_00780.
Phosphatidylcholine <=> 1,2-Diacyl-sn-glycerol. Phosphatidylcholine + H2O <=> 1,2-Diacyl-sn-glycerol + Choline phosphate (R01312, EC 3.1.4.3). Catalysed by phospholipase C: EGY05_19810.
Phosphatidylethanolamine <=> 1,2-Diacyl-sn-glycerol. Phosphatidylethanolamine + H2O <=> 1,2-Diacyl-sn-glycerol + Ethanolamine phosphate (R02052, EC 3.1.4.3). Catalysed by phospholipase C: EGY05_19810.
ADP <=> ATP. ATP + NDP <=> ADP + Nucleoside triphosphate (R00331, EC 2.7.4.6). Catalysed by nucleoside-diphosphate kinase: EGY05_07020.
L-Ornithine <=> L-Glutamate 5-semialdehyde. L-Ornithine + 2-Oxoglutarate <=> L-Glutamate 5-semialdehyde + L-Glutamate (R00667, EC 2.6.1.13). Catalysed by ornithine--oxo-acid transaminase: rocD (EGY05_19485).
N-Acetyl-L-glutamate 5-semialdehyde <=> N-Acetyl-L-glutamate 5-phosphate. N-Acetyl-L-glutamate 5-semialdehyde + Orthophosphate + NADP+ <=> N-Acetyl-L-glutamate 5-phosphate + NADPH + H+ (R03443, EC 1.2.1.38). Catalysed by N-acetyl-gamma-glutamyl-phosphate reductase: EGY05_05910.
S-Adenosylmethioninamine + Putrescine <=> Spermidine. S-Adenosylmethioninamine + Putrescine <=> 5'-Methylthioadenosine + Spermidine (R01920, EC 2.5.1.16). Catalysed by spermidine synthase: EGY05_24445.
sn-Glycerol 3-phosphate <=> Glycerone phosphate. sn-Glycerol 3-phosphate + NAD+ <=> Glycerone phosphate + NADH + H+ (R00842, EC 1.1.1.94). Catalysed by glycerol-3-phosphate dehydrogenase (NAD(P)+): EGY05_01820.
sn-Glycerol 3-phosphate <=> Glycerone phosphate. sn-Glycerol 3-phosphate + NADP+ <=> Glycerone phosphate + NADPH + H+ (R00844, EC 1.1.1.94). Catalysed by glycerol-3-phosphate dehydrogenase (NAD(P)+): EGY05_01820.
sn-Glycerol 3-phosphate <=> Glycerone phosphate. sn-Glycerol 3-phosphate + FAD <=> Glycerone phosphate + FADH2 (R00848, EC 1.1.5.3). Catalysed by glycerol-3-phosphate dehydrogenase: EGY05_24175.
D-Ribulose 5-phosphate <=> D-Xylulose 5-phosphate (R01529, EC 5.1.3.1). Catalysed by ribulose-phosphate 3-epimerase: EGY05_07050.
2-Polyprenyl-6-methoxy-1,4-benzoquinone <=> 2-Polyprenyl-3-methyl-6-methoxy-1,4-benzoquinone. 2-Polyprenyl-6-methoxy-1,4-benzoquinone + S-Adenosyl-L-methionine <=> 2-Polyprenyl-3-methyl-6-methoxy-1,4-benzoquinone + S-Adenosyl-L-homocysteine (R08774). Catalysed by demethylmenaquinone methyltransferase / 2-methoxy-6-polyprenyl-1,4-benzoquinol methylase: ubiE.
D-Fructose 6-phosphate <=> D-Fructose 1,6-bisphosphate. ATP + D-Fructose 6-phosphate <=> ADP + D-Fructose 1,6-bisphosphate (R00756, EC 2.7.1.11). Catalysed by 6-phosphofructokinase 1: pfkA (EGY05_17855).
D-Fructose 1,6-bisphosphate <=> Glycerone phosphate + D-Glyceraldehyde 3-phosphate (R01068, EC 4.1.2.13). Catalysed by fructose-bisphosphate aldolase, class II: fbaA (EGY05_22170).
D-Glyceraldehyde 3-phosphate <=> Glycerone phosphate (R01015, EC 5.3.1.1). Catalysed by triosephosphate isomerase (TIM): EGY05_04315.
D-Glyceraldehyde 3-phosphate <=> 3-Phospho-D-glyceroyl phosphate. D-Glyceraldehyde 3-phosphate + Orthophosphate + NAD+ <=> 3-Phospho-D-glyceroyl phosphate + NADH + H+ (R01061, EC 1.2.1.12). Catalysed by glyceraldehyde 3-phosphate dehydrogenase (phosphorylating): gap (EGY05_17860).
D-Glyceraldehyde 3-phosphate + D-Fructose 6-phosphate <=> D-Erythrose 4-phosphate + D-Xylulose 5-phosphate. D-Fructose 6-phosphate + D-Glyceraldehyde 3-phosphate <=> D-Erythrose 4-phosphate + D-Xylulose 5-phosphate (R01067, EC 2.2.1.1). Catalysed by transketolase: EGY05_02340, EGY05_02345.
D-Glyceraldehyde 3-phosphate + Sedoheptulose 7-phosphate <=> D-Xylulose 5-phosphate + D-Ribose 5-phosphate. Sedoheptulose 7-phosphate + D-Glyceraldehyde 3-phosphate <=> D-Ribose 5-phosphate + D-Xylulose 5-phosphate (R01641, EC 2.2.1.1). Catalysed by transketolase: EGY05_02340, EGY05_02345.
D-Ribose 5-phosphate <=> 5-Phospho-alpha-D-ribose 1-diphosphate. ATP + D-Ribose 5-phosphate <=> AMP + 5-Phospho-alpha-D-ribose 1-diphosphate (R01049, EC 2.7.6.1). Catalysed by ribose-phosphate pyrophosphokinase: EGY05_22795.
D-Ribose 5-phosphate <=> D-Ribulose 5-phosphate (R01056, EC 5.3.1.6). Catalysed by ribose 5-phosphate isomerase B: rpiB (EGY05_21825).
D-Glyceraldehyde 3-phosphate + Sedoheptulose 7-phosphate <=> D-Erythrose 4-phosphate + D-Fructose 6-phosphate. Sedoheptulose 7-phosphate + D-Glyceraldehyde 3-phosphate <=> D-Erythrose 4-phosphate + D-Fructose 6-phosphate (R08575, EC 2.2.1.2). Catalysed by transaldolase: fsa (EGY05_10795), fsa (EGY05_13125).
D-Fructose 6-phosphate <=> D-Fructose 1,6-bisphosphate. D-Fructose 1,6-bisphosphate + H2O <=> D-Fructose 6-phosphate + Orthophosphate (R00762, EC 3.1.3.11). Catalysed by fructose-1,6-bisphosphatase I: EGY05_15320.
2-Oxoadipate <=> Glutaryl-CoA. 2-Oxoadipate + CoA + NAD+ <=> Glutaryl-CoA + CO2 + NADH + H+ (R01933, EC 1.2.1.-). Catalysed by dihydrolipoyl dehydrogenase: lpdA; 2-oxoglutarate dehydrogenase E2 component (dihydrolipoamide succinyltransferase): EGY05_10310, odhB.
Glutaryl-CoA <=> Crotonoyl-CoA. Glutaryl-CoA + Electron-transferring flavoprotein <=> Crotonoyl-CoA + Reduced electron-transferring flavoprotein + CO2 (R02488, EC 1.3.8.6). Catalysed by glutaryl-CoA dehydrogenase: EGY05_07230, EGY05_20530.
Indole <=> L-Tryptophan. L-Serine + Indole <=> L-Tryptophan + H2O (R00674, EC 4.2.1.20). Catalysed by tryptophan synthase alpha chain: EGY05_05165; tryptophan synthase beta chain: trpB.
S-Adenosyl-L-methionine <=> S-Adenosylmethioninamine. S-Adenosyl-L-methionine + H+ <=> S-Adenosylmethioninamine + CO2 (R00178, EC 4.1.1.50). Catalysed by S-adenosylmethionine decarboxylase: EGY05_24425.
L-Arginine <=> Urea + L-Ornithine. L-Arginine + H2O <=> L-Ornithine + Urea (R00551, EC 3.5.3.1). Catalysed by arginase: EGY05_10585.
L-Arginine <=> Agmatine. L-Arginine <=> Agmatine + CO2 (R00566, EC 4.1.1.19). Catalysed by arginine decarboxylase: EGY05_16195.
Agmatine <=> Putrescine. Agmatine + H2O <=> Putrescine + Urea (R01157, EC 3.5.3.11). Catalysed by agmatinase: speB (EGY05_16185).
Prephenate <=> 3-(4-Hydroxyphenyl)pyruvate. Prephenate + NAD+ <=> 3-(4-Hydroxyphenyl)pyruvate + CO2 + NADH + H+ (R01728, EC 1.3.1.12). Catalysed by prephenate dehydrogenase: EGY05_04210.
Isocitrate <=> Oxalosuccinate. Isocitrate + NADP+ <=> Oxalosuccinate + NADPH + H+ (R01899, EC 1.1.1.42). Catalysed by isocitrate dehydrogenase: EGY05_12095.
Oxalosuccinate <=> 2-Oxoglutarate. Oxalosuccinate <=> 2-Oxoglutarate + CO2 (R00268, EC 1.1.1.42). Catalysed by isocitrate dehydrogenase: EGY05_12095.
(S)-Malate <=> Oxaloacetate. (S)-Malate + Quinone <=> Oxaloacetate + Hydroquinone (R00361, EC 1.1.5.4). Catalysed by malate dehydrogenase (quinone): mqo (EGY05_01825).
(S)-Malate <=> Fumarate. (S)-Malate <=> Fumarate + H2O (R01082, EC 4.2.1.2). Catalysed by fumarate hydratase, class I: EGY05_20720; fumarate hydratase, class II: fumC (EGY05_20725).
D-Glucose 1-phosphate <=> alpha-D-Glucose 6-phosphate (R00959, EC 5.4.2.2). Catalysed by phosphoglucomutase: EGY05_09930.
alpha-D-Glucose 6-phosphate <=> beta-D-Glucose 6-phosphate (R02739, EC 5.3.1.9). Catalysed by glucose-6-phosphate isomerase: EGY05_20565.
D-Glucono-1,5-lactone 6-phosphate <=> 6-Phospho-D-gluconate. D-Glucono-1,5-lactone 6-phosphate + H2O <=> 6-Phospho-D-gluconate (R02035, EC 3.1.1.31). Catalysed by 6-phosphogluconolactonase: EGY05_11225.
alpha-D-Glucose 6-phosphate <=> beta-D-Fructose 6-phosphate (R02740, EC 5.3.1.9). Catalysed by glucose-6-phosphate isomerase: EGY05_20565.
alpha-D-Glucose 6-phosphate <=> D-Fructose 6-phosphate (R13199, EC 5.3.1.9). Catalysed by glucose-6-phosphate isomerase: EGY05_20565.
D-Glucose 1-phosphate <=> D-Glucose 6-phosphate (R08639, EC 5.4.2.2). Catalysed by phosphoglucomutase: EGY05_09930.
D-Glucose 6-phosphate <=> D-Glucose. ATP + D-Glucose <=> ADP + D-Glucose 6-phosphate (R00299, EC 2.7.1.2). Catalysed by glucokinase: EGY05_04155; glucokinase: EGY05_21130.
D-Glucono-1,5-lactone <=> D-Gluconic acid. D-Glucono-1,5-lactone + H2O <=> D-Gluconic acid (R01519, EC 3.1.1.17). Catalysed by gluconolactonase: EGY05_04800.
D-Glucose 6-phosphate <=> D-Fructose 6-phosphate (R00771, EC 5.3.1.9). Catalysed by glucose-6-phosphate isomerase: EGY05_20565.
Starch <=> D-Glucose 1-phosphate. Starch + Orthophosphate <=> Amylose + D-Glucose 1-phosphate (R02111, EC 2.4.1.1). Catalysed by glycogen phosphorylase: glgP (EGY05_01955); 4-alpha-glucanotransferase: EGY05_00195.
Starch <=> Maltose + Dextrin. Starch <=> Dextrin + Maltose (R02112, EC 3.2.1.1). Catalysed by alpha-amylase: EGY05_03895, EGY05_15560, EGY05_17260, EGY05_18635.
Maltodextrin <=> Maltose. Maltodextrin + H2O <=> Maltose (R11262, EC 3.2.1.1). Catalysed by alpha-amylase: EGY05_03895, EGY05_15560, EGY05_17260, EGY05_18635.
alpha,alpha-Trehalose <=> D-Glucose. alpha,alpha-Trehalose + H2O <=> 2 D-Glucose (R00010, EC 3.2.1.28). Catalysed by alpha,alpha-trehalase: EGY05_17510.
L-Homoserine <=> O-Succinyl-L-homoserine. Succinyl-CoA + L-Homoserine <=> CoA + O-Succinyl-L-homoserine (R01777, EC 2.3.1.46). Catalysed by homoserine O-acetyltransferase/O-succinyltransferase: EGY05_00070.
Succinate <=> Succinyl-CoA. ATP + Succinate + CoA <=> ADP + Orthophosphate + Succinyl-CoA (R00405, EC 6.2.1.5). Catalysed by succinyl-CoA synthetase alpha subunit: sucD (EGY05_16290); succinyl-CoA synthetase beta subunit: EGY05_17785.
Succinate <=> Fumarate. Quinone + Succinate <=> Hydroquinone + Fumarate (R02164, EC 1.3.5.1). Catalysed by succinate dehydrogenase flavoprotein subunit: EGY05_15940, EGY05_19130; succinate dehydrogenase iron-sulfur subunit: EGY05_15945, EGY05_19125; succinate dehydrogenase cytochrome b subunit: EGY05_15935, EGY05_19135.
Succinate <=> Succinyl-CoA. Succinyl-CoA + Acetate <=> Acetyl-CoA + Succinate (R10343, EC 2.8.3.18). Catalysed by succinyl-CoA:acetate CoA-transferase: EGY05_02635.
L-Threonine <=> Glycine. L-Threonine <=> Glycine + Acetaldehyde (R00751, EC 4.1.2.48). Catalysed by threonine aldolase: EGY05_09720, EGY05_18985.
L-Threonine <=> 2-Oxobutanoate. L-Threonine <=> 2-Oxobutanoate + Ammonia (R00996, EC 4.3.1.19). Catalysed by threonine dehydratase: ilvA.
Links Echinenone and 3'-Hydroxyechinenone. Echinenone + 2 Reduced ferredoxin + H+ + Oxygen <=> 3'-Hydroxyechinenone + 2 Oxidized ferredoxin + H2O (R07561, EC 1.14.15.24). Catalysed by beta-carotene 3-hydroxylase: EGY05_11720.
Links 3'-Hydroxyechinenone and Adonixanthin. 3'-Hydroxyechinenone + 2 Reduced ferredoxin + H+ + Oxygen <=> Adonixanthin + 2 Oxidized ferredoxin + H2O (R07569, EC 1.14.15.24). Catalysed by beta-carotene 3-hydroxylase: EGY05_11720.
Echinenone <=> 3-Hydroxyechinenone. Echinenone + 2 Reduced ferredoxin + H+ + Oxygen <=> 3-Hydroxyechinenone + 2 Oxidized ferredoxin + H2O (R07562, EC 1.14.15.24). Catalysed by beta-carotene 3-hydroxylase: EGY05_11720.
3-Hydroxyechinenone <=> Adonixanthin. 3-Hydroxyechinenone + 2 Reduced ferredoxin + H+ + Oxygen <=> Adonixanthin + 2 Oxidized ferredoxin + H2O (R07570, EC 1.14.15.24). Catalysed by beta-carotene 3-hydroxylase: EGY05_11720.
Penicillin <=> Penicilloic acid. Penicillin + H2O <=> Penicilloic acid (R06363, EC 3.5.2.6). Catalysed by beta-lactamase class A: bla (EGY05_10050), EGY05_14025.
Fe-coproporphyrin III <=> Coproporphyrin III. Fe-coproporphyrin III + 2 H+ <=> Coproporphyrin III + Fe2+ (R11329, EC 4.99.1.9). Catalysed by protoporphyrin/coproporphyrin ferrochelatase: EGY05_11645, EGY05_17485.
Aminofructose 6-phosphate <=> Iminoerythrose 4-phosphate. Aminofructose 6-phosphate + D-Ribose 5-phosphate <=> Iminoerythrose 4-phosphate + Sedoheptulose 7-phosphate (R06590, EC 2.2.1.1). Catalysed by transketolase: EGY05_02340, EGY05_02345.
AMP <=> ADP. ATP + AMP <=> 2 ADP (R00127, EC 2.7.4.3). Catalysed by adenylate kinase: EGY05_03345.
IMP <=> 1-(5'-Phosphoribosyl)-5-formamido-4-imidazolecarboxamide. IMP + H2O <=> 1-(5'-Phosphoribosyl)-5-formamido-4-imidazolecarboxamide (R01127, EC 3.5.4.10). Catalysed by phosphoribosylaminoimidazolecarboxamide formyltransferase / IMP cyclohydrolase: purH (EGY05_05625).
IMP <=> Xanthosine 5'-phosphate. IMP + NAD+ + H2O <=> Xanthosine 5'-phosphate + NADH + H+ (R01130, EC 1.1.1.205). Catalysed by IMP dehydrogenase: guaB (EGY05_19705).
Xanthosine 5'-phosphate <=> Xanthine. Xanthosine 5'-phosphate + Diphosphate <=> Xanthine + 5-Phospho-alpha-D-ribose 1-diphosphate (R02142, EC 2.4.2.8). Catalysed by hypoxanthine phosphoribosyltransferase: EGY05_03350.
Xanthosine 5'-phosphate <=> Xanthosine. Xanthosine 5'-phosphate + H2O <=> Xanthosine + Orthophosphate (R02719, EC 3.1.3.5). Catalysed by 5'-nucleotidase: EGY05_01875, EGY05_17740; 5'/3'-nucleotidase: surE (EGY05_21915).
Xanthosine <=> Xanthine. Xanthosine + Orthophosphate <=> Xanthine + alpha-D-Ribose 1-phosphate (R02297, EC 2.4.2.1). Catalysed by purine-nucleoside phosphorylase: EGY05_18610; purine-nucleoside phosphorylase: deoD (EGY05_01475).
L-Asparagine <=> L-Aspartate. L-Asparagine + H2O <=> L-Aspartate + Ammonia (R00485, EC 3.5.1.1). Catalysed by L-asparaginase: EGY05_02230; L-asparaginase / beta-aspartyl-peptidase: EGY05_10515.
Sulfate <=> Adenylyl sulfate. ATP + Sulfate <=> Diphosphate + Adenylyl sulfate (R00529, EC 2.7.7.4). Catalysed by sulfate adenylyltransferase subunit 1: EGY05_09495; sulfate adenylyltransferase subunit 2: cysD (EGY05_09490).
L-Asparagine <=> L-Aspartate. ATP + L-Aspartate + L-Glutamine + H2O <=> AMP + Diphosphate + L-Asparagine + L-Glutamate (R00578, EC 6.3.5.4). Catalysed by asparagine synthase (glutamine-hydrolysing): EGY05_02420, asnB (EGY05_20465).
N-Acetylornithine <=> L-Ornithine. N-Acetylornithine + H2O <=> Acetate + L-Ornithine (R00669, EC 3.5.1.16). Catalysed by acetylornithine deacetylase: EGY05_05930.
Ethanol <=> Acetaldehyde. Ethanol + NADP+ <=> Acetaldehyde + NADPH + H+ (R00746, EC 1.1.1.2). Catalysed by alcohol dehydrogenase (NADP+): EGY05_18650.
5-Phosphoribosylamine <=> 5-Phospho-alpha-D-ribose 1-diphosphate. 5-Phosphoribosylamine + Diphosphate + L-Glutamate <=> L-Glutamine + 5-Phospho-alpha-D-ribose 1-diphosphate + H2O (R01072, EC 2.4.2.14). Catalysed by amidophosphoribosyltransferase: EGY05_08810.
L-Leucine <=> 4-Methyl-2-oxopentanoate. L-Leucine + 2-Oxoglutarate <=> 4-Methyl-2-oxopentanoate + L-Glutamate (R01090, EC 2.6.1.42). Catalysed by branched-chain amino acid aminotransferase: ilvE, EGY05_07080.
alpha-D-Glucose <=> beta-D-Glucose (R01602, EC 5.1.3.3). Catalysed by aldose 1-epimerase: EGY05_13190.
beta-D-Glucose <=> beta-D-Glucose 6-phosphate. ATP + beta-D-Glucose <=> ADP + beta-D-Glucose 6-phosphate (R01600, EC 2.7.1.2). Catalysed by glucokinase: EGY05_04155; glucokinase: EGY05_21130.
alpha-D-Glucose <=> alpha-D-Glucose 6-phosphate. ATP + alpha-D-Glucose <=> ADP + alpha-D-Glucose 6-phosphate (R01786, EC 2.7.1.2). Catalysed by glucokinase: EGY05_04155; glucokinase: EGY05_21130.
N-Acetylornithine <=> N-Acetyl-L-glutamate 5-semialdehyde. N-Acetylornithine + 2-Oxoglutarate <=> N-Acetyl-L-glutamate 5-semialdehyde + L-Glutamate (R02283, EC 2.6.1.11). Catalysed by acetylornithine/N-succinyldiaminopimelate aminotransferase: EGY05_05915, EGY05_16975.
Prunasin <=> Mandelonitrile. Prunasin + H2O <=> Mandelonitrile + D-Glucose (R02558, EC 3.2.1.21). Catalysed by beta-glucosidase: bglX, EGY05_14320.
Prunasin <=> Amygdalin. Prunasin + D-Glucose <=> Amygdalin + H2O (R02985, EC 3.2.1.21). Catalysed by beta-glucosidase: bglX, EGY05_14320.
(S)-3-Hydroxybutanoyl-CoA <=> Crotonoyl-CoA. (S)-3-Hydroxybutanoyl-CoA <=> Crotonoyl-CoA + H2O (R03026, EC 4.2.1.150). Catalysed by short-chain-enoyl-CoA hydratase: EGY05_20230.
5-Phosphoribosylamine <=> 5'-Phosphoribosylglycinamide. ATP + 5-Phosphoribosylamine + Glycine <=> ADP + Orthophosphate + 5'-Phosphoribosylglycinamide (R04144, EC 6.3.4.13). Catalysed by phosphoribosylamine---glycine ligase: purD (EGY05_05630).
5'-Phosphoribosylglycinamide <=> 5'-Phosphoribosyl-N-formylglycinamide. 10-Formyltetrahydrofolate + 5'-Phosphoribosylglycinamide <=> Tetrahydrofolate + 5'-Phosphoribosyl-N-formylglycinamide (R04325, EC 2.1.2.2). Catalysed by phosphoribosylglycinamide formyltransferase 1: purN (EGY05_05615).
5'-Phosphoribosyl-N-formylglycinamide <=> 2-(Formamido)-N1-(5'-phosphoribosyl)acetamidine. ATP + 5'-Phosphoribosyl-N-formylglycinamide + L-Glutamine + H2O <=> ADP + Orthophosphate + 2-(Formamido)-N1-(5'-phosphoribosyl)acetamidine + L-Glutamate (R04463, EC 6.3.5.3). Catalysed by phosphoribosylformylglycinamidine synthase: EGY05_12330.
2-(Formamido)-N1-(5'-phosphoribosyl)acetamidine <=> Aminoimidazole ribotide. ATP + 2-(Formamido)-N1-(5'-phosphoribosyl)acetamidine <=> ADP + Orthophosphate + Aminoimidazole ribotide (R04208, EC 6.3.3.1). Catalysed by phosphoribosylformylglycinamidine cyclo-ligase: EGY05_05610.
Aminoimidazole ribotide <=> 5-Carboxyamino-1-(5-phospho-D-ribosyl)imidazole. ATP + Aminoimidazole ribotide + HCO3- <=> ADP + Orthophosphate + 5-Carboxyamino-1-(5-phospho-D-ribosyl)imidazole (R07404, EC 6.3.4.18). Catalysed by 5-(carboxyamino)imidazole ribonucleotide synthase: EGY05_14985.
5-Carboxyamino-1-(5-phospho-D-ribosyl)imidazole <=> 1-(5-Phospho-D-ribosyl)-5-amino-4-imidazolecarboxylate (R07405, EC 5.4.99.18). Catalysed by 5-(carboxyamino)imidazole ribonucleotide mutase: purE (EGY05_14950).
1-(5-Phospho-D-ribosyl)-5-amino-4-imidazolecarboxylate <=> 1-(5'-Phosphoribosyl)-5-amino-4-(N-succinocarboxamide)-imidazole. ATP + 1-(5-Phospho-D-ribosyl)-5-amino-4-imidazolecarboxylate + L-Aspartate <=> ADP + Orthophosphate + 1-(5'-Phosphoribosyl)-5-amino-4-(N-succinocarboxamide)-imidazole (R04591, EC 6.3.2.6). Catalysed by phosphoribosylaminoimidazole-succinocarboxamide synthase: EGY05_08800.
1-(5'-Phosphoribosyl)-5-amino-4-(N-succinocarboxamide)-imidazole <=> 1-(5'-Phosphoribosyl)-5-amino-4-imidazolecarboxamide. 1-(5'-Phosphoribosyl)-5-amino-4-(N-succinocarboxamide)-imidazole <=> Fumarate + 1-(5'-Phosphoribosyl)-5-amino-4-imidazolecarboxamide (R04559, EC 4.3.2.2). Catalysed by adenylosuccinate lyase: EGY05_12350.
1-(5'-Phosphoribosyl)-5-amino-4-imidazolecarboxamide <=> 1-(5'-Phosphoribosyl)-5-formamido-4-imidazolecarboxamide. 10-Formyltetrahydrofolate + 1-(5'-Phosphoribosyl)-5-amino-4-imidazolecarboxamide <=> Tetrahydrofolate + 1-(5'-Phosphoribosyl)-5-formamido-4-imidazolecarboxamide (R04560, EC 2.1.2.3). Catalysed by phosphoribosylaminoimidazolecarboxamide formyltransferase / IMP cyclohydrolase: purH.
2-Octaprenyl-6-methoxy-1,4-benzoquinone <=> 2-Octaprenyl-3-methyl-6-methoxy-1,4-benzoquinone. 2-Octaprenyl-6-methoxy-1,4-benzoquinone + S-Adenosyl-L-methionine <=> 2-Octaprenyl-3-methyl-6-methoxy-1,4-benzoquinone + S-Adenosyl-L-homocysteine (R04990). Catalysed by demethylmenaquinone methyltransferase / 2-methoxy-6-polyprenyl-1,4-benzoquinol methylase: ubiE.
D-Fructose <=> D-Fructose 6-phosphate. ATP + D-Fructose <=> ADP + D-Fructose 6-phosphate (R00760, EC 2.7.1.4). Catalysed by fructokinase: EGY05_03855, EGY05_11760.
(S)-3-Methyl-2-oxopentanoic acid + Enzyme N6-(lipoyl)lysine <=> [Dihydrolipoyllysine-residue (2-methylpropanoyl)transferase] S-(2-methylbutanoyl)dihydrolipoyllysine + CO2 (R04225, EC 1.2.4.4). Catalysed by 2-oxoisovalerate dehydrogenase E1 component: EGY05_04615.
Prephytoene diphosphate <=> all-trans-Phytoene + Diphosphate (R07270, EC 2.5.1.32). Catalysed by 15-cis-phytoene synthase: EGY05_11730.
Enzyme N6-(dihydrolipoyl)lysine + NAD+ <=> Enzyme N6-(lipoyl)lysine + NADH + H+ (R07618, EC 1.8.1.4). Catalysed by dihydrolipoyl dehydrogenase: lpdA.

[Modules complete in this genome]
Valine/isoleucine biosynthesis, pyruvate => valine / 2-oxobutanoate => isoleucine (M00019)
Cysteine biosynthesis, serine => cysteine (M00021)
Tryptophan biosynthesis, chorismate => tryptophan (M00023)
C10-C20 isoprenoid biosynthesis, bacteria (M00364)
Histidine biosynthesis, PRPP => histidine (M00026)
Glyoxylate cycle (M00012)
Pantothenate biosynthesis, valine/L-aspartate => pantothenate (M00119)
Threonine biosynthesis, aspartate => homoserine => threonine (M00018)
Heme biosynthesis, plants and bacteria, glutamate => heme (M00121)
Lycopene biosynthesis, geranylgeranyl-PP => lycopene (M00097)
Leucine biosynthesis, 2-oxoisovalerate => 2-oxoisocaproate (M00432)
dTDP-L-Rha biosynthesis, Glc-1P => dTDP-L-Rha (M00793)
